A KEGG organism pathway
Organism: Sphingomonas sp. MS122 (Prokaryotes > Bacteria > Alphaproteobacteria > Sphingomonas)
Derived from the reference map by orthology, which does not show that the pathway is active here.
Only part of this genome's gene assignments is listed here.

Reaction sequence 1 (genes listed for only part of it):
1. 2-Oxoglutarate + Enzyme N6-(lipoyl)lysine => [Dihydrolipoyllysine-residue succinyltransferase] S-succinyldihydrolipoyllysine. Reaction R00621 then R03316 or R01700.
2. [Dihydrolipoyllysine-residue succinyltransferase] S-succinyldihydrolipoyllysine <=> Succinyl-CoA + Enzyme N6-(dihydrolipoyl)lysine. Succinyl-CoA + Enzyme N6-(dihydrolipoyl)lysine <=> CoA + [Dihydrolipoyllysine-residue succinyltransferase] S-succinyldihydrolipoyllysine (R02570, EC 2.3.1.61). Catalysed by 2-oxoglutarate dehydrogenase E2 component (dihydrolipoamide succinyltransferase): odhB (ACO227_01265).
3. Enzyme N6-(dihydrolipoyl)lysine <=> Enzyme N6-(lipoyl)lysine. Enzyme N6-(dihydrolipoyl)lysine + NAD+ <=> Enzyme N6-(lipoyl)lysine + NADH + H+ (R07618, EC 1.8.1.4). Catalysed by dihydrolipoyl dehydrogenase: lpdA (ACO227_01270), lpdA (ACO227_12415).
4. Succinyl-CoA <=> Succinate. ATP + Succinate + CoA <=> ADP + Orthophosphate + Succinyl-CoA (R00405, EC 6.2.1.5). Catalysed by succinyl-CoA synthetase alpha subunit: sucD (ACO227_01255); succinyl-CoA synthetase beta subunit: sucC (ACO227_06975).
5. Succinate <=> Fumarate. Quinone + Succinate <=> Hydroquinone + Fumarate (R02164, EC 1.3.5.1). Catalysed by succinate dehydrogenase flavoprotein subunit: sdhA (ACO227_01190); succinate dehydrogenase membrane anchor subunit: sdhD (ACO227_01185).
6. Fumarate <=> (S)-Malate. (S)-Malate <=> Fumarate + H2O (R01082, EC 4.2.1.2). Catalysed by fumarate hydratase, class II: fumC (ACO227_00470).
7. (S)-Malate <=> Oxaloacetate. (S)-Malate + NAD+ <=> Oxaloacetate + NADH + H+ (R00342, EC 1.1.1.37). Catalysed by malate dehydrogenase: mdh (ACO227_01245).

Reaction sequence 2 (genes listed for only part of it):
1. Oxaloacetate + Acetyl-CoA <=> Citrate. Reaction R00351.
2. Citrate <=> Isocitrate. Reaction R01325 then R01900 or R01324.
3. Isocitrate => 2-Oxoglutarate. Isocitrate + NADP+ <=> Oxalosuccinate + NADPH + H+ (R01899, EC 1.1.1.42). Catalysed by isocitrate dehydrogenase: ACO227_15525. Then: Oxalosuccinate <=> 2-Oxoglutarate + CO2 (R00268, EC 1.1.1.42). Catalysed by isocitrate dehydrogenase: ACO227_15525. Alternatively: Isocitrate + NADP+ <=> 2-Oxoglutarate + CO2 + NADPH + H+ (R00267, EC 1.1.1.42). Catalysed by isocitrate dehydrogenase: ACO227_15525.

Further reactions:
- Pyruvate + Thiamin diphosphate => 2-(alpha-Hydroxyethyl)thiamine diphosphate. Pyruvate + Thiamin diphosphate <=> 2-(alpha-Hydroxyethyl)thiamine diphosphate + CO2 (R00014, EC 1.2.4.1). Catalysed by pyruvate dehydrogenase E1 component subunit alpha: pdhA (ACO227_14655).
- 2-(alpha-Hydroxyethyl)thiamine diphosphate + Enzyme N6-(lipoyl)lysine <=> [Dihydrolipoyllysine-residue acetyltransferase] S-acetyldihydrolipoyllysine + Thiamin diphosphate (R03270, EC 1.2.4.1). Catalysed by pyruvate dehydrogenase E1 component subunit alpha: pdhA.
- [Dihydrolipoyllysine-residue acetyltransferase] S-acetyldihydrolipoyllysine <=> Acetyl-CoA + Enzyme N6-(dihydrolipoyl)lysine. Acetyl-CoA + Enzyme N6-(dihydrolipoyl)lysine <=> CoA + [Dihydrolipoyllysine-residue acetyltransferase] S-acetyldihydrolipoyllysine (R02569, EC 2.3.1.12). Catalysed by pyruvate dehydrogenase E2 component (dihydrolipoyllysine-residue acetyltransferase): ACO227_12390.
- Oxaloacetate => Phosphoenolpyruvate. ATP + Oxaloacetate <=> ADP + Phosphoenolpyruvate + CO2 (R00341, EC 4.1.1.49). Catalysed by phosphoenolpyruvate carboxykinase (ATP): ACO227_19450.

This pathway is Citrate cycle (TCA cycle) - Sphingomonas sp. MS122.
KEGG pathway spms00020
Class: Metabolism > Carbohydrate metabolism

Modules complete in this genome:
- Citrate cycle, first carbon oxidation, oxaloacetate => 2-oxoglutarate (M00010)
- Citrate cycle, second carbon oxidation, 2-oxoglutarate => oxaloacetate (M00011)
- Gluconeogenesis, oxaloacetate => fructose-6P (M00003)
